One subsystem of SRR9220793.asm1 (Gibbons-Lab/2021_microbiome_course_data), a genome-scale metabolic model of an organism or community that the file does not name: 4 reactions and 6 genes.
The model file names no subsystems; reactions are grouped by the subsystem or pathway that their identifiers have in BiGG, VMH, KEGG or MetaCyc, so a group may be only a fragment of its pathway.

1. Selenate adenylyltransferase, EC 2.7.7.4
   ATP + H+ + Selenate -> Adenylylselenate + Diphosphate  (cytosol)
   Genes: k141_47_97 or (k141_47_98 and k141_47_99)
   MetaNetX MNXR104310

2. Adenylyl-selenate kinase, EC 2.7.1.25
   Adenylylselenate + ATP -> 3'-Phosphoadenylylselenate + ADP + H+  (cytosol)
   Genes: k141_47_97 or (k141_47_98 and k141_47_99)
   MetaNetX MNXR95491

3. O3-Acetyl-L-serine acetate-lyase (adding hydrogen sulfide), cytosol, EC 2.5.1.47
   O-Acetyl-L-serine + Selenide -> Acetate + Selenocysteine  (cytosol)
   Genes: k141_236_12 or k141_236_18
   KEGG R03601; MetaNetX MNXR95414

4. Selenocysteine lyase (nadph)
   NADPH + Selenocysteine -> L-Alanine + NADP+ + Selenide  (cytosol)
   Genes: k141_218_16
   MetaNetX MNXR104313

Subsystem: Selenoamino acid metabolism